585531.7 (emmamglass/ProbioticsAndWomensHealth): Glycine, serine and threonine metabolism
Organism: Aeromicrobium marinum DSM 15272
25 reactions and 38 genes.
The model file names no subsystems; reactions are grouped by the subsystem or pathway that their identifiers have in BiGG, VMH, KEGG or MetaCyc, so a group may be only a fragment of its pathway.
The model names genes by KEGG entries, such as aeb:C6I20_10510. These are probably homologs, not this organism's own genes.

1. Homoserine Dehydrogenase (rxn27933_c), EC 1.1.1.3
   L-Homoserine + NAD ⇌ L-Aspartate4-semialdehyde + NADH + H+  (cytosol)
   Genes: aeb:C6I20_10510

2. Homoserine Dehydrogenase (rxn27932_c), EC 1.1.1.3
   NADP + L-Homoserine ⇌ NADPH + H+ + L-Aspartate4-semialdehyde  (cytosol)
   Genes: aeb:C6I20_10510

3. Aspartate-Semialdehyde Dehydrogenase (rxn33374_c), EC 1.2.1.11
   4-Phospho-L-aspartate + NADPH + H+ ⇌ NADP + Phosphate + L-Aspartate4-semialdehyde  (cytosol)
   Genes: aer:AERYTH_01555 or kci:CKCE_0405

4. Creatine amidinohydrolase (rxn01142_c), EC 3.5.3.3
   Creatine + H2O → Urea + Sarcosine  (cytosol)
   Genes: ocd:FHY55_04750 or cfn:CFAL_02435 or mamo:A6B35_32655

5. R09800 (rxn16641_c), EC 3.5.4.44
   Ectoine + H2O ⇌ (2S)-2-acetamido-4-aminobutanoate  (cytosol)
   Genes: php:PhaeoP97_02538 or htq:FRZ44_35360 or och:CES85_4623

6. N2-acetyl-L-2,4-diaminobutanoate amidohydrolase (rxn16642_c), EC 3.5.1.-, 3.5.1.125
   H2O + (2S)-2-acetamido-4-aminobutanoate ⇌ L-2,4-Diaminobutyrate + Acetate  (cytosol)
   Genes: daa:AKL17_0185

7. L-2,4-diaminobutyrate acetyltransferase (rxn04787_c), EC 2.3.1.178
   Acetyl-CoA + L-2,4-Diaminobutyrate → N-gamma-Acetyldiaminobutyrate + CoA + H+  (cytosol)
   Genes: nfr:ERS450000_01381

8. Phosphoglycerate Dehydrogenase (rxn31801_c), EC 1.1.1.95
   NAD + 3-Phosphoglycerate ⇌ 3-Phosphonooxypyruvate + NADH + H+  (cytosol)
   Genes: aef:GEV26_17545

9. 3Php Transaminase (rxn20630_c), EC 2.6.1.52
   2-Oxoglutarate + phosphoserine ⇌ L-Glutamate + 3-Phosphonooxypyruvate  (cytosol)
   Genes: aef:GEV26_14280

10. L-O-Phosphoserine phosphohydrolase (rxn30983_c), EC 3.1.3.3
   phosphoserine + H2O → Phosphate + L-Serine  (cytosol)
   Genes: aeb:C6I20_06585

11. 5,10-Methylenetetrahydrofolate:glycine hydroxymethyltransferase (rxn38130_c), EC 2.1.2.1
   L-Serine + Tetrahydrofolate ⇌ 5-10-Methylenetetrahydrofolate + H2O + Glycine  (cytosol)
   Genes: aji:C0Z10_10315 or aef:GEV26_00350

12. Glycine-Cleavage Complex (Lipoylprotein), Mitochondrial (rxn30384_c), EC 1.4.4.2
   Glycine + H+ + Lipoylprotein ⇌ S-Aminomethyldihydrolipoylprotein + CO2  (cytosol)
   Genes: aez:C3E78_09650

13. S-Aminomethyldihydrolipoylprotein:(6S)-Tetrahydrofolate Aminomethyltransferase (Ammonia-Forming) (rxn06600_c), EC 2.1.2.10
   Tetrahydrofolate + S-Aminomethyldihydrolipoylprotein ⇌ NH3 + 5-10-Methylenetetrahydrofolate + Dihydrolipolprotein  (cytosol)
   Genes: naj:B1756_10535 or aef:GEV26_06640

14. dihydrolipoylprotein:NAD+ oxidoreductase (rxn30386_c), EC 1.8.1.4
   Dihydrolipolprotein + NAD ⇌ Lipoylprotein + NADH + H+  (cytosol)
   Genes: aez:C3E78_06880 or dod:DCS32_12455 or csq:CSCA_4546 or dru:Desru_3401

15. L-Serine Ammonia-Lyase (rxn32961_c), EC 4.2.1.13, 4.3.1.17, 4.3.1.19
   L-Serine → NH3 + Pyruvate  (cytosol)
   Genes: teh:GKE56_00030 or aer:AERYTH_12895

16. Tryptophan Synthase (rxn33994_c), EC 4.2.1.20
   L-Serine + Indoleglycerol phosphate ⇌ H2O + L-Tryptophan + Glyceraldehyde3-phosphate  (cytosol)
   Genes: aez:C3E78_07335 or aeb:C6I20_05875

17. L-Serine Hydro-Lyase (Adding Hydrogen Sulfide, L-Cysteine-Forming) (rxn05909_c), EC 4.2.1.22
   L-Serine + H+ + H2S ⇌ H2O + L-Cysteine  (cytosol)
   Genes: aer:AERYTH_10140

18. CYSTATHIONINE-BETA-SYNTHASE-RXN (rxn30635_c), EC 4.2.1.22
   L-Serine + Homocysteine ⇌ H2O + (2R)-2-azaniumyl-4-{[(2R)-2-azaniumyl-2-carboxylatoethyl]sulfanyl}butanoate  (cytosol)
   Genes: aer:AERYTH_10140

19. Aminoacetone:Oxygen Oxidoreductase(Deaminating) (rxn33386_c), EC 1.4.3.21, 1.4.3.4
   Aminoacetone + H2O + O2 → NH3 + H2O2 + 2-Oxopropanal  (cytosol)
   Genes: nbr:O3I_006945 or gpo:GPOL_c18690

20. ATP:L-homoserine O-phosphotransferase (rxn38153_c), EC 2.7.1.39
   ATP + L-Homoserine → ADP + H+ + O-Phospho-L-homoserine  (cytosol)
   Genes: aez:C3E78_12510

21. O-Phospho-L-homoserine phospho-lyase (adding water) (rxn31088_c), EC 4.2.3.1, 4.2.99.2
   O-Phospho-L-homoserine + H2O → Phosphate + L-Threonine  (cytosol)
   Genes: aez:C3E78_12515 or aer:AERYTH_02285

22. L-serine dehydratase (rxn30143_c), EC 4.3.1.19
   L-Threonine → NH3 + 2-Oxobutyrate  (cytosol)
   Genes: teh:GKE56_00030 or aer:AERYTH_12895

23. Aspartate Kinase (rxn27724_c), EC 2.7.2.4
   ATP + L-Aspartate ⇌ ADP + 4-Phospho-L-aspartate  (cytosol)
   Genes: aeb:C6I20_14475

24. Betaine-Aldehyde Dehydrogenase (rxn27728_c), EC 1.2.1.8
   Betaine aldehyde + H2O + NAD ⇌ BET + NADH + 2 H+  (cytosol)
   Genes: star:G3545_24405 or anc:GBB76_09075 or aua:M673_09335 or apra:G3A50_06285

25. P-Cumic Alcohol:Nadp+ Oxidoreductase (rxn33145_c), EC 1.2.1.8
   H2O + NADP + Betaine aldehyde ⇌ NADPH + 2 H+ + BET  (cytosol)
   Genes: star:G3545_24405 or anc:GBB76_09075 or aua:M673_09335 or apra:G3A50_06285